# De Novo Triacylglycerol Biosynthesis TG(18:1(11Z)/20:0/22:6(4Z,7Z,10Z,13Z,16Z,19Z)) (SMP0090256, PW091276)

Organism: Rattus norvegicus
Category: Metabolic

## Description
A triglyceride (TG, triacylglycerol, TAG, or triacylglyceride) is an ester derived from glycerol and three fatty acids. Triglycerides are the main constituents of body fat in humans and other animals, as well as vegetable fat. They are also present in the blood to enable the bidirectional transference of adipose fat and blood glucose from the liver, and are a major component of human skin oils (Wikipedia). De novo biosynthesis of triglycerides is also known as the phosphatidic acid pathway, and it is mainly associated with the liver and adipose tissue. All membrane-localized enzymes are coloured dark green in the image. First, dihydroxyacetone phosphate (or glycerone phosphate) from glycolysis is used by the cytosolic enzyme glycerol-3-phosphate dehydrogenase [NAD(+)] to synthesize sn-glycerol 3-phosphate. Second, the mitochondrial outer membrane enzyme glycerol-3-phosphate acyltransferase esterifies an acyl-group to the sn-1 position of sn-glycerol 3-phosphate to form 1-acyl-sn-glycerol 3-phosphate (lysophosphatidic acid or LPA). The next three steps are localized to the endoplasmic reticulum membrane. The enzyme 1-acyl-sn-glycerol-3-phosphate acyltransferase converts LPA into phosphatidic acid (1,2-diacyl-sn-glycerol 3-phosphate) by esterifying an acyl-group to the sn-2 position of the glycerol backbone. Next, magnesium-dependent phosphatidate phosphatase catalyzes the conversion of phosphatidic acid into diacylglycerol. Last, the enzyme diacylglycerol O-acyltransferase synthesizes triacylglycerol from diacylglycerol and a fatty acyl-CoA.

## Steps
1. NADH + Dihydroxyacetone phosphate + Hydrogen Ion => NAD + Glycerol 3-phosphate; enzyme: Glycerol-3-phosphate dehydrogenase [NAD(+)], cytoplasmic (Gpd1l)
2. Glycerol 3-phosphate + cis-Vaccenoyl-CoA => Coenzyme A + LPA(18:1(11Z)/0:0); enzyme: Glycerol-3-phosphate acyltransferase 2, mitochondrial (Gpat2)
3. Transport: LPA(18:1(11Z)/0:0) [Mitochondrial Outer Membrane] => LPA(18:1(11Z)/0:0) [Endoplasmic Reticulum Membrane]
4. Eicosanoyl-CoA + LPA(18:1(11Z)/0:0) => Coenzyme A + PA(18:1(11Z)/20:0); enzyme: 1-acylglycerol-3-phosphate O-acyltransferase 1
5. Water + PA(18:1(11Z)/20:0) => DG(18:1(11Z)/20:0/0:0) + Phosphate; enzyme: Lipin 2
6. DG(18:1(11Z)/20:0/0:0) + Docosahexaenoyl-CoA => Coenzyme A + TG(18:1(11Z)/20:0/22:6(4Z,7Z,10Z,13Z,16Z,19Z)); enzyme: Diacylglycerol O-acyltransferase (Dgat1)

## Linked pathways
Glycolysis via Dihydroxyacetone phosphate

## Proteins
Glycerol-3-phosphate dehydrogenase [NAD(+)] (Gpd1l, D3ZAP9); Glycerol-3-phosphate acyltransferase 2, mitochondrial (Gpat2, D3ZI76); 1-acylglycerol-3-phosphate O-acyltransferase 1; Lipin 2; Diacylglycerol O-acyltransferase 1 (Dgat1, Q9ERM3)

## Metabolites
Coenzyme A; DG(18:1(11Z)/20:0/0:0); Dihydroxyacetone phosphate; Docosahexaenoyl-CoA; Eicosanoyl-CoA; Glycerol 3-phosphate; Hydrogen Ion; LPA(18:1(11Z)/0:0); NAD; NADH; PA(18:1(11Z)/20:0); Phosphate; TG(18:1(11Z)/20:0/22:6(4Z,7Z,10Z,13Z,16Z,19Z)); Water; cis-Vaccenoyl-CoA